Glutathione metabolism in an organism or community that the file does not name
Subsystem of SRR9219985.asm1 (Gibbons-Lab/2021_microbiome_course_data), a genome-scale metabolic model of an organism or community that the file does not name. It holds 3 reactions and 4 genes.
The model file names no subsystems; reactions are grouped by the subsystem or pathway that their identifiers have in BiGG, VMH, KEGG or MetaCyc, so a group may be only a fragment of its pathway.

1. Glutathione peroxidase (GTHPe), EC 1.11.1.9
   2 Reduced glutathione + Hydrogen peroxide => Oxidized glutathione + 2 H2O  (extracellular space)
   Genes: k141_210_97

2. Glutathione peridoxase (GTHPi), EC 1.11.1.9
   2 Reduced glutathione + Hydrogen peroxide => Oxidized glutathione + 2 H2O  (cytosol)
   Genes: k141_210_36 or k141_210_97 or k141_251_53

3. Glutathione hydralase (periplasmic) (GTHRDH_syn), EC 3.4.19.13
   Reduced glutathione + H2O => Cys Gly + L-Glutamate  (cytosol)
   Genes: k141_144_108

Genes: k141_210_97, k141_210_36, k141_251_53, k141_144_108